A KEGG organism pathway
Organism: Alteromonas mediterranea DE (Prokaryotes > Bacteria > other Gammaproteobacteria > Alteromonas)
Genes are placed on KEGG's reference pathway by orthology. The organism may not use every step.
Only part of this genome's gene assignments is listed here.

Genes
MADE_000001022245: 16S ribosomal RNA [K01977]
MADE_000001023315: 50S ribosomal protein L1 [K02863]
MADE_1014010: 50S ribosomal protein L14 [K02874]
rplQ (MADE_1013930): large subunit ribosomal protein L17 [K02879]
rplT (MADE_1008095): large subunit ribosomal protein L20 [K02887]
rplU (MADE_1003335): large subunit ribosomal protein L21 [K02888]
MADE_1002285: 50S ribosomal protein L22 [K02890]
rplW (MADE_1002270): large subunit ribosomal protein L23 [K02892]
rplX (MADE_1014005): large subunit ribosomal protein L24 [K02895]
rpmA (MADE_1003340): large subunit ribosomal protein L27 [K02899]
rpmB (MADE_1000265): large subunit ribosomal protein L28 [K02902]
rpmD (MADE_1013970): large subunit ribosomal protein L30 [K02907]
rpmE (MADE_1018305): large subunit ribosomal protein L31 [K02909]
rpmF (MADE_1008680): large subunit ribosomal protein L32 [K02911]
rpmG (MADE_1000270): large subunit ribosomal protein L33 [K02913]
rplD (MADE_1002265): large subunit ribosomal protein L4 [K02926]
rplI (MADE_1018940): large subunit ribosomal protein L9 [K02939]
rpsJ (MADE_1002255): small subunit ribosomal protein S10 [K02946]
MADE_000001023290: 30S ribosomal protein S12 [K02950]
rpsN (MADE_1013995): small subunit ribosomal protein S14 [K02954]
rpsP (MADE_000001021050): small subunit ribosomal protein S16 [K02959]
rpsR (MADE_1018945): small subunit ribosomal protein S18 [K02963]
rpsS (MADE_1002280): small subunit ribosomal protein S19 [K02965]
rpsT (MADE_1012680): small subunit ribosomal protein S20 [K02968]
rpsU (MADE_1003780): small subunit ribosomal protein S21 [K02970]
MADE_1002290: 30S ribosomal protein S3 [K02982]
MADE_1013940: 30S ribosomal protein S4 [K02986]
MADE_000001023285: 30S ribosomal protein S7 [K02992]
MADE_1013990: 30S ribosomal protein S8 [K02994]

The pathway described above: Ribosome - Alteromonas mediterranea DE
KEGG pathway amc03010
Class: Genetic Information Processing > Translation
